Secondary Metabolites: Leucine Biosynthesis (SMP0466670)

Organism: Bacteroides sp. D2
Category: Metabolite Pathway / Metabolic
Propagated by homology from SMP0000996

Summary
Leucine biosynthesis involves a five-step conversion process starting with a 3-methyl-2-oxovaleric acid interacting with acetyl-CoA and a water molecule through a 2-isopropylmalate synthase resulting in Coenzyme A, hydrogen Ion and 2-isopropylmalic acid. The latter compound reacts with isopropylmalate isomerase which dehydrates the compound resulting in a Isopropylmaleate. This compound reacts with water through a isopropylmalate isomerase resulting in 3-isopropylmalate. This compound interacts with a NAD-driven D-malate / 3-isopropylmalate dehydrogenase results in 2-isopropyl-3-oxosuccinate. This compound interacts spontaneously with hydrogen resulting in the release of carbon dioxide and ketoleucine. Ketoleucine interacts in a reversible reaction with L-glutamic acid through a branched-chain amino-acid aminotransferase resulting in Oxoglutaric acid and L-leucine. 2-isopropylmalate synthase and terminal transaminase TyrB can both be suppressed by leucine. 2-keto-isovalerate and tyrosine can both inhibit the TyrB, which lead to absence of IlvE activity. Without IlvE activity, 2-ketoisocaproate could not convert to leucine since branched-chain amino-acid aminotransferase (IlvE) is the only enzyme to facilitate the reaction.